One subsystem of Generated by homology with MetaCyc database (JunGeng/Microbiota-D3), a genome-scale metabolic model of Haemophilus haemolyticus: 3 reactions and 3 genes.

- 2-iminobutanoate + H+ + H2O -> 2-oxobutanoate + ammonium in the system. 2-iminobutanoate deaminase (EC 3.5.99.10), encoded by WP_005644002.1.
- propanoyl-CoA + phosphate <-> CoA + propanoyl phosphate in the system. phosphate propionyltransferase;phosphate propanoyltransferase (EC 2.3.1.222), encoded by WP_005646602.1. PMID 17158662.
- ATP + propanoate <-> ADP + propanoyl phosphate in the system. propionate kinase (EC 2.7.2.15), encoded by WP_005646616.1.

Subsystem: L-threonine degradation I